AGORA2 Fusobacterium gonidiaformans ATCC 25563: Thiamine metabolism
Organism: Fusobacterium gonidiaformans ATCC 25563
10 reactions and 13 genes.

reaction | equation | compartment | EC | gene rule | PMID
AHMMPS: 4-amino-5-hydroxymethyl-2-methylpyrimidine synthetase | 5-amino-1-(5-phospho-D-ribosyl)imidazole + H2O -> 4-Amino-5-hydroxymethyl-2-methylpyrimidine + glycolaldehyde + 0.5 O2 + phosphate | cytosol | - | 469615.3.peg.515 | -
HMPK1: hydroxymethylpyrimidine kinase (ATP) | 4-Amino-5-hydroxymethyl-2-methylpyrimidine + ATP -> 4-Amino-2-methyl-5-phosphomethylpyrimidine + ADP + H+ | cytosol | 2.7.1.49 | 469615.3.peg.620 | -
PMPK: phosphomethylpyrimidine kinase | 4-Amino-2-methyl-5-phosphomethylpyrimidine + ATP -> 2-Methyl-4-amino-5-hydroxymethylpyrimidine diphosphate + ADP | cytosol | 2.7.4.7 | 469615.3.620_18.peg | -
TMPPP: thiamine-phosphate diphosphorylase | 2-Methyl-4-amino-5-hydroxymethylpyrimidine diphosphate + 4-Methyl-5-(2-phosphoethyl)-thiazole + H+ -> Diphosphate + Thiamin monophosphate | cytosol | 2.5.1.3 | 469615.3.peg.621 | -
TMPPP_1: Thiamine-phosphate diphosphorylase | 2-Methyl-4-amino-5-hydroxymethylpyrimidine diphosphate + 4-Methyl-5-[2-(phosphonooxy)ethyl]-1,3-thiazole-2-carboxylate + 2 H+ <-> CO2 + Diphosphate + Thiamin monophosphate | cytosol | - | 469615.3.621_5.peg | -
AMPMS2: 4-amino-2-methyl-5-phosphomethylpyrimidine synthetase | 5-amino-1-(5-phospho-D-ribosyl)imidazole + H2O + NAD+ -> 4-Amino-2-methyl-5-phosphomethylpyrimidine + 2 Formate + 3 H+ + NADH | cytosol | - | 469615.3.peg.515 | -
AMPMS3: 4-amino-2-methyl-5-phosphomethylpyrimidine synthetase | 5-amino-1-(5-phospho-D-ribosyl)imidazole + S-Adenosyl-L-methionine -> 4-Amino-2-methyl-5-phosphomethylpyrimidine + carbon monoxide + 5-Deoxyadenosine + Formate + 2 H+ + L-methionine | cytosol | - | 469615.3.515_16.peg | -
DXYTST: Thiazole synthase | 1-deoxy-D-xylulose 5-phosphate + Iminoglycine + Thiocarboxy-[ThiS protein] <-> 2-[(2R,5Z)-2-Carboxy-4-methylthiazol-5(2H)-ylidene]ethyl phosphate + 2 H2O + H+ + [ThiS protein] | cytosol | - | 469615.3.624.peg | -
THZPSN: thiazole phosphate synthesis | ATP + L-cysteine + 1-deoxy-D-xylulose 5-phosphate + L-tyrosine -> 4-Hydroxy-benzyl alcohol + 4-Methyl-5-(2-phosphoethyl)-thiazole + L-alanine + AMP + CO2 + H2O + H+ + Diphosphate | cytosol | - | (469615.3.peg.260 and 469615.3.peg.313 and 469615.3.peg.622 and 469615.3.peg.624) or (469615.3.peg.313 and 469615.3.peg.622 and 469615.3.peg.623 and 469615.3.peg.624) | -
TMDPK: Thiamin Pyrophosphokinase (Ec 2.7.6.2) | ATP + Thiamin -> AMP + H+ + Thiamine diphosphate | cytosol | 2.7.6.2 | 469615.3.peg.722 | -

Genes: 469615.3.peg.515, 469615.3.515_16.peg, 469615.3.624.peg, 469615.3.peg.620, 469615.3.620_18.peg, 469615.3.peg.260, 469615.3.peg.313, 469615.3.peg.622, 469615.3.peg.624, 469615.3.peg.623, 469615.3.peg.722, 469615.3.peg.621, 469615.3.621_5.peg